Model Exported from COBRA Toolbox (emilpaulitz/PCM): MetaCyc:L-Ndelta-acetylornithine biosynthesis
Organism: an organism or community that the file does not name
6 reactions and 1 gene.

1. L-arginine amidinohydrolase (R00551), EC 3.5.3.1
   H2O, water + L-Arginine + 0.00931979 prot_Q9ZPF5 -> L-Ornithine + Urea  (chloroplast)
   Genes: At4g08870
   Rhea 20569, 20570; KEGG R00551; MetaNetX MNXR95945
   Note: Imported from aragem model, gpr from Uniprot

2. L-arginine amidinohydrolase (reversible) (R00551_REV), EC 3.5.3.1
   L-Ornithine + Urea + 0.00931979 prot_Q9ZPF5 -> H2O, water + L-Arginine  (chloroplast)
   Genes: At4g08870
   Rhea 20569, 20570; KEGG R00551; MetaNetX MNXR95945
   Note: Imported from aragem model, gpr from Uniprot

3. (spontaneous) (reversible) (R03314_REV)
   H2O, water + H+, proton + (S)-1-pyrroline-5-carboxylate -> L-glutamic  (chloroplast)
   Rhea 28234, 28235; KEGG R03314; MetaNetX MNXR153703

4. L-ornithine:2-oxo-acid aminotransferase (reversible) (R00667_REV), EC 2.6.1.13
   Glutamate + L-glutamic + 0.447474 prot_standard -> alpha-Ketoglutarate, 2-Oxoglutarate + L-Ornithine + H+, proton  (chloroplast)
   Rhea 25160, 25161; KEGG R00667; MetaNetX MNXR102220
   Note: Evidence and GPR from Uniprot or BRENDA

5. L-ornithine:2-oxo-acid aminotransferase (R00667), EC 2.6.1.13
   alpha-Ketoglutarate, 2-Oxoglutarate + L-Ornithine + H+, proton + 0.447474 prot_standard -> Glutamate + L-glutamic  (chloroplast)
   Rhea 25160, 25161; KEGG R00667; MetaNetX MNXR102220
   Note: Evidence and GPR from Uniprot or BRENDA

6. (spontaneous) (R03314)
   L-glutamic -> H2O, water + H+, proton + (S)-1-pyrroline-5-carboxylate  (chloroplast)
   Rhea 28234, 28235; KEGG R03314; MetaNetX MNXR153703